Alternate Carbon Metabolism in an organism or community that the file does not name
Subsystem of SRR9274918.asm1 (Gibbons-Lab/2021_microbiome_course_data), a genome-scale metabolic model of an organism or community that the file does not name. It holds 111 reactions and 77 genes.
The model file names no subsystems; reactions are grouped by the subsystem or pathway that their identifiers have in BiGG, VMH, KEGG or MetaCyc, so a group may be only a fragment of its pathway.

- (S)-Propane-1,2-diol [extracellular space] <-> (S)-Propane-1,2-diol [cytosol]. S-Propane-1,2-diol facilitated transport, encoded by k141_80_3.
- H+ + L-Lactaldehyde + Nicotinamide adenine dinucleotide - reduced <-> (S)-Propane-1,2-diol + Nicotinamide adenine dinucleotide in the cytosol. Lacaldehyde reductase (S-propane-1,2-diol forming) (EC 1.1.1.77), encoded by k141_45_26 or k141_63_20 or k141_86_28 or k141_93_25.
- 3-Hydroxypropanal + H+ + Nicotinamide adenine dinucleotide phosphate - reduced <-> 1,3-Propanediol + Nicotinamide adenine dinucleotide phosphate in the cytosol. 1,3-propanediol dehydrogenase, encoded by k141_63_20.
- 2-dehydro-3-deoxy-D-arabinonate <-> Glycolaldehyde + Pyruvate in the cytosol. 2-dehydro-3-deoxy-D-arabinonate Aldolase, encoded by k141_102_24.
- 2-Dehydro-D-gluconate + H+ + Nicotinamide adenine dinucleotide - reduced -> D-Gluconate + Nicotinamide adenine dinucleotide in the cytosol. 2-dehydro-D-gluconate reductase (NADH), encoded by k141_22_4.
- D-Gluconate + Nicotinamide adenine dinucleotide <-> 5-Dehydro-D-gluconate + H+ + Nicotinamide adenine dinucleotide - reduced in the cytosol. 5-keto-D-gluconate 5-reductase, encoded by k141_51_6.
- 5-Dehydro-D-gluconate + H+ + Nicotinamide adenine dinucleotide phosphate - reduced -> D-Gluconate + Nicotinamide adenine dinucleotide phosphate in the cytosol. 5-dehydro-D-gluconate reductase (EC 1.1.1.69), encoded by k141_51_6.
- ATP + D-Gluconate -> 6-Phospho-D-gluconate + ADP + H+ in the cytosol. Gluconokinase (EC 2.7.1.12), encoded by k141_35_4 or k141_97_17.
- 6-Phospho-D-gluconate + H2O -> D-Gluconate + Phosphate in the cytosol. Phosphogluconate phosphatase, encoded by k141_113_40.
- 5-Dehydro-D-gluconate + H+ + Nicotinamide adenine dinucleotide - reduced <-> L-Idonate + Nicotinamide adenine dinucleotide in the cytosol. L-idonate 5-dehydrogenase (EC 1.1.1.264, 1.1.1.366), no gene assigned.
- 2-Dehydro-D-gluconate + H+ + Nicotinamide adenine dinucleotide phosphate - reduced -> D-Gluconate + Nicotinamide adenine dinucleotide phosphate in the cytosol. 2-dehydro-D-gluconate reductase (NADPH) (EC 1.1.1.215), encoded by k141_22_4.
- N-acetylmuramate 6-phosphate + H2O -> N-Acetyl-D-glucosamine 6-phosphate + D-Lactate in the cytosol. N-acetylmuramate 6-phosphate hydrolase (EC 4.2.1.126), no gene assigned.
- N-Acetyl-D-glucosamine 6-phosphate + H2O -> Acetate + D-Glucosamine 6-phosphate in the cytosol. N-acetylglucosamine-6-phosphate deacetylase (EC 3.5.1.25), encoded by k141_57_11.
- D-Glucosamine 6-phosphate + H2O -> D-Fructose 6-phosphate + Ammonium in the cytosol. Glucosamine-6-phosphate deaminase (EC 3.5.99.6), encoded by k141_57_10.
- D-Fructose 6-phosphate + H2O -> D-Fructose + Phosphate in the cytosol. D-fructose 6-phosphate phosphatase, encoded by k141_41_47.
- ATP + D-Fructose -> ADP + D-Fructose 6-phosphate + H+ in the cytosol. Hexokinase (D-fructose:ATP) (EC 2.7.1.1, 2.7.1.4), encoded by k141_115_7 or k141_57_6 or k141_57_8 or k141_63_17 or k141_93_44.
- D-Mannitol 1-phosphate + Nicotinamide adenine dinucleotide <-> D-Fructose 6-phosphate + H+ + Nicotinamide adenine dinucleotide - reduced in the cytosol. Mannitol-1-phosphate 5-dehydrogenase (EC 1.1.1.17), no gene assigned.
- D-Mannose 6-phosphate <-> D-Fructose 6-phosphate in the cytosol. Mannose-6-phosphate isomerase (EC 5.3.1.8), encoded by k141_91_2 or k141_94_15.
- Nicotinamide adenine dinucleotide + D-Sorbitol 6-phosphate <-> D-Fructose 6-phosphate + H+ + Nicotinamide adenine dinucleotide - reduced in the cytosol. Sorbitol-6-phosphate dehydrogenase (EC 1.1.1.140), no gene assigned.
- D-Glucose <-> D-Fructose in the cytosol. Xylose isomerase (EC 5.3.1.5), encoded by k141_77_4.
- N-Acetyl-D-mannosamine 6-phosphate <-> N-Acetyl-D-glucosamine 6-phosphate in the cytosol. N-acetylmannosamine 6-phosphate epimerase (EC 5.1.3.9), no gene assigned.
- N-Acetylneuraminate -> N-Acetyl-D-mannosamine + Pyruvate in the cytosol. N-Acetylneuraminate lyase (EC 4.1.3.3), encoded by k141_102_24.
- N-Acetyl-D-mannosamine + ATP -> N-Acetyl-D-mannosamine 6-phosphate + ADP + H+ in the cytosol. N-acetyl-D-mannosamine kinase (EC 2.7.1.60), encoded by k141_77_10 or k141_93_42.
- Adenosine + H2O -> Adenine + D-Ribose in the cytosol. Adenosine hydrolase (EC 3.2.2.1, 3.2.2.7, 3.2.2.8), encoded by k141_63_18 or k141_98_28.
- ATP + D-Ribose -> ADP + H+ + Alpha-D-Ribose 5-phosphate in the cytosol. Ribokinase (EC 2.7.1.15), encoded by k141_115_7 or k141_63_11 or k141_63_21.
- Alpha-D-Ribose 1-phosphate <-> Alpha-D-Ribose 5-phosphate in the cytosol. Phosphopentomutase (EC 5.4.2.2, 5.4.2.7), encoded by k141_102_30 or k141_8_28.
- H2O + Alpha-D-Ribose 5-phosphate -> Phosphate + D-Ribose in the cytosol. Ribose 5-phosphate phosphatase, encoded by k141_41_47.
- Methanol + Nicotinamide adenine dinucleotide <-> Formaldehyde + H+ + Nicotinamide adenine dinucleotide - reduced in the cytosol. Alcohol dehydrogenase (methanol) (EC 1.1.1.244), encoded by k141_86_28 or k141_93_25.
- Butanol + Nicotinamide adenine dinucleotide <-> Butanal + H+ + Nicotinamide adenine dinucleotide - reduced in the cytosol. Alcohol dehydrogenase (butanol) (EC 1.1.1.-), encoded by k141_86_24 or k141_93_25.
- Butanal + H2O + Nicotinamide adenine dinucleotide -> Butyrate (n-C4:0) + 2 H+ + Nicotinamide adenine dinucleotide - reduced in the cytosol. Aldehyde dehydrogenase (butanal, NAD), encoded by k141_45_26.
- Acetyl-CoA + Butyrate (n-C4:0) -> Acetate + Butanoyl-CoA in the cytosol. Acetyl-CoA:butyrate-CoA transferase (EC 2.8.3.8), no gene assigned.
- H2O + Nicotinamide adenine dinucleotide + Phenylacetaldehyde <-> 2 H+ + Nicotinamide adenine dinucleotide - reduced + Phenylacetic acid in the cytosol. Aldehyde dehydrogenase (phenylacetaldehyde, NAD) (EC 1.2.1.39, 1.2.1.5), encoded by k141_45_26.
- H2O + Nicotinamide adenine dinucleotide phosphate + Propanal -> 2 H+ + Nicotinamide adenine dinucleotide phosphate - reduced + Propionate (n-C3:0) in the cytosol. Aldehyde dehydrogenase (propanal, NADP), encoded by k141_63_20.
- ADP + Propanoyl phosphate <-> ATP + Propionate (n-C3:0) in the cytosol. Propionate kinase (EC 2.7.2.15), encoded by k141_111_6.
- L-Arabinose <-> L-Ribulose in the cytosol. L-arabinose isomerase (EC 5.3.1.4, 5.3.1.5), encoded by k141_97_19.
- ATP + L-Ribulose -> ADP + H+ + L-Ribulose 5-phosphate in the cytosol. L-ribulokinase (L-ribulose) (EC 2.7.1.16), encoded by k141_1_39 or k141_97_17.
- L-Ribulose 5-phosphate <-> D-Xylulose 5-phosphate in the cytosol. L-ribulose-phosphate 4-epimerase (EC 5.1.3.4), encoded by k141_16_49 or k141_97_18.
- L-ascorbate-6-phosphate + H2O -> 3-keto-L-gulonate-6-phosphate + H+ in the cytosol. L-ascorbate 6-phosphate lactonase (EC 3.1.1.-), no gene assigned.
- 3-keto-L-gulonate-6-phosphate + H+ -> CO2 + L-Xylulose 5-phosphate in the cytosol. 3-keto-L-gulonate 6-phosphate decarboxylase (EC 4.1.1.85), no gene assigned.
- L-Xylulose 5-phosphate -> L-Ribulose 5-phosphate in the cytosol. L-xylulose 5-phosphate 3-epimerase (EC 5.-.-.-, 5.1.3.22), no gene assigned.
- 6-Phospho-beta-D-glucosyl-(1,4)-D-glucose + H2O -> D-Glucose 6-phosphate + D-Glucose in the cytosol. 6-phospho-beta-glucosidase, no gene assigned.
- D-Glucose 1-phosphate <-> D-Glucose 6-phosphate in the cytosol. Phosphoglucomutase (EC 5.4.2.2, 5.4.2.5, 5.4.2.8), encoded by k141_102_30 or k141_8_28.
- Cyclic diguanosine monophosphate + H2O -> 5-Phosphoguanylyl(3->5)guanosine + H+ in the cytosol. 3,5-cyclic-nucleotide phosphodiesterase, encoded by k141_55_15.
- Cytidine + H2O -> Cytosine + D-Ribose in the cytosol. Cytidine hydrolase (EC 3.2.2.3, 3.2.2.8), encoded by k141_63_18.
- Diacetylchitobiose-6-phosphate + H2O -> N-Acetyl-D-glucosamine 6-phosphate + N-Acetyl-D-glucosamine in the cytosol. Diacetylchitobiose-6-phosphate hydrolase, no gene assigned.
- 2,5-diketo-D-gluconate + H+ + Nicotinamide adenine dinucleotide phosphate - reduced -> 2-Dehydro-L-gulonate + Nicotinamide adenine dinucleotide phosphate in the cytosol. 2,5-diketo-D-gluconate reductase, encoded by k141_1_40 or k141_97_34.
- 2-Dehydro-L-gulonate + H+ + Nicotinamide adenine dinucleotide - reduced -> L-Idonate + Nicotinamide adenine dinucleotide in the cytosol. 2-dehydro-L-gulonate reductase (NADH), encoded by k141_22_4.
- 2-Dehydro-L-gulonate + H+ + Nicotinamide adenine dinucleotide phosphate - reduced -> L-Idonate + Nicotinamide adenine dinucleotide phosphate in the cytosol. 2-dehydro-L-gulonate reductase (NADPH), encoded by k141_22_4.
- 2,5-diketo-D-gluconate + H+ + Nicotinamide adenine dinucleotide - reduced -> 5-Dehydro-D-gluconate + Nicotinamide adenine dinucleotide in the cytosol. 2,5-diketo-D-gluconate reductase (NADH), encoded by k141_22_4.
- 2,5-diketo-D-gluconate + H+ + Nicotinamide adenine dinucleotide phosphate - reduced -> 5-Dehydro-D-gluconate + Nicotinamide adenine dinucleotide phosphate in the cytosol. 2,5-diketo-D-gluconate reductase (NADPH) (EC 1.1.1.215), encoded by k141_22_4.
- ATP + Deoxyribose -> 2-Deoxy-D-ribose 5-phosphate + ADP + H+ in the cytosol. Deoxyribokinase (EC 2.7.1.15), encoded by k141_115_7 or k141_63_11 or k141_63_21.
- 2-Deoxy-D-ribose 5-phosphate -> Acetaldehyde + Glyceraldehyde 3-phosphate in the cytosol. Deoxyribose-phosphate aldolase (EC 4.1.2.4), no gene assigned.
- Acetaldehyde + H2O + Nicotinamide adenine dinucleotide -> Acetate + 2 H+ + Nicotinamide adenine dinucleotide - reduced in the cytosol. Aldehyde dehydrogenase (acetaldehyde, NAD) (EC 1.2.1.3, 1.2.1.5), encoded by k141_45_26.
- Acetaldehyde + H2O + Nicotinamide adenine dinucleotide phosphate -> Acetate + 2 H+ + Nicotinamide adenine dinucleotide phosphate - reduced in the cytosol. Aldehyde dehydrogenase (acetaldehyde, NADP) (EC 1.2.1.-, 1.2.1.4, 1.2.1.5), encoded by k141_45_26 or k141_63_20.
- Glyceraldehyde 3-phosphate + H2O -> D-Glyceraldehyde + Phosphate in the cytosol. Glyceraldehyde-3-phosphate phosphatase, encoded by k141_41_47.
- D-Glyceraldehyde + H+ + Nicotinamide adenine dinucleotide - reduced <-> Glycerol + Nicotinamide adenine dinucleotide in the cytosol. Alcohol dehydrogenase (glycerol) (EC 1.1.1.21, 1.1.1.72), encoded by k141_63_20 or k141_79_5 or k141_86_24 or k141_86_28 or k141_93_25.
- Glycerol + Nicotinamide adenine dinucleotide -> Dihydroxyacetone + H+ + Nicotinamide adenine dinucleotide - reduced in the cytosol. Glycerol dehydrogenase (EC 1.1.1.6), encoded by k141_63_20.
- Dihydroxyacetone + Phosphoenolpyruvate -> Dihydroxyacetone phosphate + Pyruvate in the cytosol. Dihydroxyacetone phosphotransferase (EC 2.7.1.121), encoded by k141_80_2 or (k141_80_1 and k141_80_2).
- Dihydroxyacetone phosphate + H2O -> Dihydroxyacetone + Phosphate in the cytosol. Alkaline phosphatase (EC 3.1.3.1, 3.1.3.2), encoded by k141_55_40.
- L-Fuculose 1-phosphate <-> Dihydroxyacetone phosphate + L-Lactaldehyde in the cytosol. L-fuculose 1-phosphate aldolase (EC 4.1.2.17), encoded by k141_97_18.
- Glycerol 3-phosphate + Nicotinamide adenine dinucleotide phosphate <-> Dihydroxyacetone phosphate + H+ + Nicotinamide adenine dinucleotide phosphate - reduced in the cytosol. Glycerol-3-phosphate dehydrogenase (NADP) (EC 1.1.1.94), encoded by k141_98_72.
- H2O + L-Lactaldehyde + Nicotinamide adenine dinucleotide -> 2 H+ + L-Lactate + Nicotinamide adenine dinucleotide - reduced in the cytosol. Lactaldehyde dehydrogenase (EC 1.2.1.22), encoded by k141_45_26.
- ATP + Glycerol -> ADP + Glycerol 3-phosphate + H+ in the cytosol. Glycerol kinase (EC 2.7.1.30), encoded by k141_1_39.
- D-Fructose 1-phosphate + H2O -> D-Fructose + Phosphate in the cytosol. D-fructose 1-phosphate phosphatase, encoded by k141_41_47.
- H2O + Sucrose 6-phosphate -> D-Fructose + D-Glucose 6-phosphate in the cytosol. Beta-fructofuranosidase (EC 3.2.1.26), encoded by k141_25_62.
- H2O + Melibiose -> D-Galactose + D-Glucose in the cytosol. A-galactosidase (melibiose) (EC 3.2.1.22), encoded by k141_25_14 or k141_35_16.
- ATP + D-Galactose <-> ADP + Alpha-D-Galactose 1-phosphate + H+ in the cytosol. Galactokinase (EC 2.7.1.6), encoded by k141_102_4.
- Alpha-D-Galactose 1-phosphate + UDPglucose <-> D-Glucose 1-phosphate + UDPgalactose in the cytosol. UDPglucose--hexose-1-phosphate uridylyltransferase (EC 2.7.7.12), encoded by k141_102_3.
- Maltopentaose + Phosphate <-> D-Glucose 1-phosphate + Maltotetraose in the cytosol. Maltodextrin phosphorylase (maltopentaose) (EC 2.4.1.1), encoded by k141_35_27.
- Maltohexaose + Phosphate <-> D-Glucose 1-phosphate + Maltopentaose in the cytosol. Maltodextrin phosphorylase (maltohexaose) (EC 2.4.1.1), encoded by k141_35_27.
- Maltoheptaose + Phosphate <-> D-Glucose 1-phosphate + Maltohexaose in the cytosol. Maltodextrin phosphorylase (maltoheptaose) (EC 2.4.1.1), encoded by k141_35_27.
- Maltose + Maltohexaose -> D-Glucose + Maltoheptaose in the cytosol. Amylomaltase (maltohexaose) (EC 2.4.1.25), encoded by k141_113_25 or k141_86_36.
- H2O + Maltoheptaose -> D-Glucose + Maltohexaose in the cytosol. Maltodextrin glucosidase (maltoheptaose) (EC 3.2.1.20), encoded by k141_14_7 or k141_25_14 or k141_87_8.
- H2O + Maltohexaose -> D-Glucose + Maltopentaose in the cytosol. Maltodextrin glucosidase (maltohexaose) (EC 3.2.1.20), encoded by k141_14_7 or k141_25_14 or k141_87_8.
- Maltose + Maltopentaose -> D-Glucose + Maltohexaose in the cytosol. Amylomaltase (maltopentaose) (EC 2.4.1.25), encoded by k141_113_25 or k141_86_36.
- H2O + Maltopentaose -> D-Glucose + Maltotetraose in the cytosol. Maltodextrin glucosidase (maltopentaose) (EC 3.2.1.20, 3.2.1.74), encoded by k141_14_7 or k141_25_14 or k141_87_8.
- Maltose + Maltotetraose -> D-Glucose + Maltopentaose in the cytosol. Amylomaltase (maltotetraose) (EC 2.4.1.25), encoded by k141_113_25 or k141_86_36.
- H2O + Maltotetraose -> D-Glucose + Maltotriose in the cytosol. Maltodextrin glucosidase (maltotetraose), encoded by k141_14_7 or k141_25_14 or k141_87_8.
- Maltose + Maltotriose -> D-Glucose + Maltotetraose in the cytosol. Amylomaltase (maltotriose) (EC 2.4.1.25), encoded by k141_113_25 or k141_86_36.
- H2O + Maltotriose -> D-Glucose + Maltose in the cytosol. Maltodextrin glucosidase (maltotriose) (EC 3.2.1.20), encoded by k141_14_7 or k141_25_14 or k141_87_8.
- Trehalose <-> Maltose in the cytosol. Maltose trehalose isomerase (EC 5.4.99.16), encoded by k141_113_23 or k141_14_5 or k141_14_7.
- UDPglucose <-> UDPgalactose in the cytosol. UDPglucose 4-epimerase (EC 5.1.3.2), encoded by k141_54_8 or k141_93_23.
- Gamma-glutamyl-gamma aminobutyric acid + H2O -> 4-Aminobutanoate + L-Glutamate in the cytosol. Gamma-glutamyl-gamma-aminobutyric acid hydrolase (EC 3.5.1.94), encoded by k141_97_20.
- ATP + L-Glutamate + Putrescine -> ADP + Gamma-glutamyl-putrescine + H+ + Phosphate in the cytosol. Gamma glutamyl putrescine synthase (EC 6.3.1.11), encoded by k141_1_30.
- Gamma-glutamyl-putrescine + H2O + O2 -> Gamma-glutamyl-gamma-butyraldehyde + Hydrogen peroxide + Ammonium in the cytosol. Gamma glutamyl putrescine oxidase, no gene assigned.
- Galactitol 1-phosphate + Nicotinamide adenine dinucleotide <-> H+ + Nicotinamide adenine dinucleotide - reduced + D-Tagatose 6-phosphate in the cytosol. Galactitol-1-phosphate dehydrogenase (EC 1.1.1.251), encoded by k141_79_5 or k141_86_32.
- (3S)-3-Hydroxyadipyl-CoA + Nicotinamide adenine dinucleotide <-> H+ + Nicotinamide adenine dinucleotide - reduced + 3-Oxoadipyl-CoA in the cytosol. 3-hydroxyadipyl-CoA dehydrogenase (NAD+) (EC 1.1.1.157, 1.1.1.35), encoded by k141_25_15.
- H+ + Hydroxypyruvate + Nicotinamide adenine dinucleotide - reduced -> (R)-Glycerate + Nicotinamide adenine dinucleotide in the cytosol. Hydroxypyruvate reductase (NADH) (EC 1.1.1.26, 1.1.1.29, 1.1.1.81), encoded by k141_1_19 or k141_1_24 or k141_22_4 or k141_86_39.
- H+ + Hydroxypyruvate + Nicotinamide adenine dinucleotide phosphate - reduced -> (R)-Glycerate + Nicotinamide adenine dinucleotide phosphate in the cytosol. Hydroxypyruvate reductase (NADPH) (EC 1.1.1.79, 1.1.1.81), encoded by k141_1_19 or k141_22_4.
- Acetyl-CoA + Hexanoate (n-C6:0) -> Acetate + Hexanoyl-CoA (n-C6:0CoA) in the cytosol. Acetyl-CoA:hexanoate-CoA transferase (EC 2.8.3.8), no gene assigned.
- Myo-Inositol + O2 <-> D-Glucuronate + H2O + H+ in the cytosol. Myo-Inositol:oxygen oxidoreductase (EC 1.13.99.1), no gene assigned.
- H2O + Lactose -> D-Galactose + D-Glucose in the cytosol. B-galactosidase (EC 3.2.1.108, 3.2.1.23), encoded by k141_102_48 or k141_111_1 or k141_63_7.
- H2O + Lactose -> D-Galactose + D-Glucose in the periplasm. B-galactosidase (EC 3.2.1.108, 3.2.1.23), encoded by k141_63_4.
- D-Malate + Nicotinamide adenine dinucleotide -> CO2 + Nicotinamide adenine dinucleotide - reduced + Pyruvate in the cytosol. Malate decarboxylating oxidoreductase (decarboxylating) (EC 1.1.1.83), encoded by k141_97_68.
- Flavin adenine dinucleotide oxidized + Isovaleryl-CoA <-> 3-Methylbut-2-enoyl-CoA + Flavin adenine dinucleotide reduced in the cytosol. 3-Methylbutanoyl-CoA:(acceptor) 2,3-oxidoreductase (EC 1.3.8.4, 1.3.8.7, 1.3.99.10), no gene assigned.
- 2-Methylcitrate -> Cis-2-Methylaconitate + H2O in the cytosol. 2-methylcitrate dehydratase (EC 4.2.1.79), no gene assigned.
- Cis-2-Methylaconitate + H2O <-> Methylisocitrate in the cytosol. 2-methylisocitrate dehydratase (EC 4.2.1.99), encoded by k141_57_62.
- H+ + (S)-Methylmalonyl-CoA -> CO2 + Propanoyl-CoA in the cytosol. Methylmalonyl-CoA decarboxylase (EC 4.1.1.41, 4.1.1.9), encoded by k141_92_8.
- Phosphate + Propanoyl-CoA -> Coenzyme A + Propanoyl phosphate in the cytosol. Phosphate acetyltransferase (EC 2.3.1.222, 2.3.1.8), encoded by k141_111_7.
- 2-Oxobutanoate + Coenzyme A -> Formate + Propanoyl-CoA in the cytosol. 2-Oxobutanoate formate lyase (EC 2.3.1.54), encoded by k141_111_43 or (k141_111_43 and k141_111_44).
- 2-Phosphoglycolate + H2O -> Glycolate + Phosphate in the cytosol. Phosphoglycolate phosphatase (EC 3.1.3.18), encoded by k141_113_40 or k141_63_19.
- D-Mannose 1-phosphate <-> D-Mannose 6-phosphate in the cytosol. Phosphomannomutase (EC 5.4.2.8), encoded by k141_102_30 or k141_8_28 or k141_94_15.
- H2O + D-Mannose 6-phosphate -> D-Mannose + Phosphate in the cytosol. Mannose 6-phosphate phosphatase, encoded by k141_41_47.
- ATP + D-Mannose -> ADP + H+ + D-Mannose 6-phosphate in the cytosol. Hexokinase (D-mannose:ATP) (EC 2.7.1.1, 2.7.1.7), encoded by k141_57_8 or k141_93_42.
- H+ + D-Lactaldehyde + Nicotinamide adenine dinucleotide phosphate - reduced -> (R)-Propane-1,2-diol + Nicotinamide adenine dinucleotide phosphate in the cytosol. Propane-1,2-diol:NADP+ 1-oxidoreductase (EC 1.1.1), encoded by k141_1_40.
- H2O + D-Ribulose 5-phosphate -> Phosphate + D-Ribulose in the cytosol. Ribulose-5-Phosphate Phosphatase, encoded by k141_41_47.
- H2O + Sucrose -> D-Fructose + D-Glucose in the cytosol. Sucrose hydrolyzing enzyme (EC 2.4.1.10, 2.4.1.4, 2.4.1.9, 3.2.1.10, 3.2.1.20, 3.2.1.26, 3.2.1.48), encoded by k141_14_7 or k141_25_62.
- H2O + Alpha,alpha'-Trehalose 6-phosphate -> D-Glucose 6-phosphate + D-Glucose in the cytosol. Trehalose-6-phosphate hydrolase (EC 3.2.1.122, 3.2.1.93), encoded by k141_14_7.
- H2O + Uridine -> D-Ribose + Uracil in the cytosol. Uridine hydrolase (EC 3.2.2.3), encoded by k141_63_18.
- D-Xylose <-> D-Xylulose in the cytosol. Xylose isomerase (EC 5.3.1.5), encoded by k141_77_4.
- ATP + D-Xylulose -> ADP + H+ + D-Xylulose 5-phosphate in the cytosol. Xylulokinase (EC 2.7.1.17), encoded by k141_1_39 or k141_77_9 or k141_97_17.

Genes: k141_80_3, k141_63_20, k141_102_24, k141_22_4, k141_51_6, k141_63_18, k141_98_28, k141_57_11, k141_86_28, k141_93_25, k141_79_5, k141_86_24, k141_45_26, k141_55_40, k141_113_25, k141_86_36, k141_77_10, k141_93_42, k141_97_19, k141_55_15, k141_80_2, k141_80_1, k141_1_40, k141_97_34, k141_115_7, k141_63_11, k141_63_21, k141_41_47, k141_97_18, k141_25_62, k141_98_72, k141_57_10, k141_102_4, k141_25_14, k141_35_16, k141_97_20, k141_1_30, k141_86_32, k141_1_39, k141_35_4, k141_97_17, k141_113_40, k141_25_15, k141_57_8, k141_57_6, k141_63_17, k141_93_44, k141_1_19, k141_1_24, k141_86_39, k141_102_48, k141_111_1, k141_63_7, k141_63_4, k141_97_68, k141_91_2, k141_94_15, k141_57_62, k141_14_7, k141_87_8, k141_35_27, k141_92_8, k141_113_23, k141_14_5, k141_111_43, k141_111_44, k141_63_19, k141_102_30, k141_8_28, k141_111_6, k141_111_7, k141_16_49, k141_54_8, k141_93_23, k141_102_3, k141_77_4, k141_77_9